Citric acid cycle in Acinetobacter baumannii AB 2007 16 25 01 7
Subsystem of AGORA2 Acinetobacter baumannii AB 2007 16 25 01 7, a genome-scale metabolic model of Acinetobacter baumannii AB 2007 16 25 01 7, version 2.01. It holds 19 reactions and 22 genes.

reaction | equation | compartment | EC | gene rule | PMID
succinate dehyrdogenase | FADH2 + Ubiquinone-8 ⇌ FAD + Ubiquinol-8 | cytosol | 1.3.99.1 | (B749_RS0101395 and B749_RS0101390) or B749_RS0101380 or B749_RS0101385 | -
3-Carboxy-1-hydroxypropyl-ThPP:lipoamide | 3-Carboxy-1-hydroxypropyl-ThPP + lipoamide ⇌ S-Succinyldihydrolipoamide + Thiamine diphosphate | cytosol | 1.2.4.2 | 1221253.3.266_11.peg or 1221253.3.267_12.peg or 1221253.3.268_13.peg | -
2-oxoglutarate dehydrogenase | 2-Oxoglutarate + H+ + Thiamine diphosphate → 3-Carboxy-1-hydroxypropyl-ThPP + CO2 | cytosol | 1.2.4.2 | 1221253.3.266_11.peg or 1221253.3.267_12.peg or 1221253.3.268_13.peg | -
aconitase (half-reaction A, Citrate hydro-lyase) | Citrate ⇌ cis-Aconitate + H2O | cytosol | 4.2.1.3 | B749_RS0117800 or (B749_RS0104985 and B749_RS0117800) | -
aconitase (half-reaction B, Isocitrate hydro-lyase) | cis-Aconitate + H2O ⇌ Isocitrate | cytosol | 4.2.1.3 | B749_RS0117800 or (B749_RS0117800 and B749_RS0104985) | -
Isocitrate Dehydrogenase (NADP) | Isocitrate + NADP+ → 2-Oxoglutarate + CO2 + NADPH | cytosol | 1.1.1.42 | 1221253.3.710_10.peg or 1221253.3.710_10.peg or 1221253.3.712_7.peg | -
Isocitrate lyase | Isocitrate → glyoxylate + Succinate | cytosol | 4.1.3.1 | 1221253.3.383_41.peg | -
succinate dehydrogenase | FAD + Succinate → FADH2 + Fumarate | cytosol | - | - | -
fumarate reductase | Fumarate + Ubiquinol-8 → Ubiquinone-8 + Succinate | cytosol | 1.3.99.1 | - | -
succinate dehydrogenase (irreversible) | Ubiquinone-8 + Succinate → Fumarate + Ubiquinol-8 | cytosol | 1.3.5.2 | 1221253.3.261_29.peg or 1221253.3.262_33.peg | -
Fumarase | Fumarate + H2O ⇌ L-malate | cytosol | 4.2.1.2 | 1221253.3.1124_34.peg or 1221253.3.3575_36.peg | -
(S)-Malate:FAD oxidoreductase, irreversible | FAD + L-malate → FADH2 + Oxaloacetate | cytosol | - | B749_RS0101565 | -
citrate synthase | Acetyl-CoA + H2O + Oxaloacetate → Citrate + CoA + H+ | cytosol | 2.3.3.1, 2.3.3.16, 2.3.3.3 | - | -
Oxaloacetate synthase, reversible | Citrate + CoA + H+ ⇌ Acetyl-CoA + H2O + Oxaloacetate | cytosol | 2.3.3.1, 2.3.3.3, 4.1.3.7 | 1221253.3.260.peg | -
Malate Dehydrogenase | L-malate + NAD+ ⇌ H+ + NADH + Oxaloacetate | cytosol | 1.1.1.299, 1.1.1.37 | 1221253.3.3234_38.peg | -
malic enzyme (NAD) | L-malate + NAD+ → CO2 + NADH + Pyruvate | cytosol | 1.1.1.38 | B749_RS0104565 | -
succinate dehydrogenase (irreversible) (menaquinone8) | Menaquinone 8 + Succinate → Fumarate + Menaquinol 8 | cytosol | - | 1221253.3.261_29.peg or 1221253.3.262_33.peg | -
succinyl-CoA synthetase (ADP-forming) | ATP + CoA + Succinate ⇌ ADP + phosphate + Succinyl-CoA | cytosol | 6.2.1.5 | 1221253.3.269_21.peg or 1221253.3.270_20.peg | -
succinyl-CoA:enzyme N6-(dihydrolipoyl)lysine S-succinyltransferase, irreversible | dihydrolipoamide + Succinyl-CoA → S-Succinyldihydrolipoamide + CoA | cytosol | - | 1221253.3.266_11.peg or 1221253.3.267_12.peg or 1221253.3.268_13.peg | -